# Ethylbenzene degradation - Novosphingobium sp. ES2-1
KEGG pathway novo00642
Organism: Novosphingobium sp. ES2-1 (Prokaryotes > Bacteria > Alphaproteobacteria > Novosphingobium)
The steps and any description are KEGG's general ones. This genome's genes are matched to them by orthology.
Only part of this genome's gene assignments is listed here.
Class: Metabolism > Xenobiotics biodegradation and metabolism

## Reactions
* Ethylbenzene => Styrene. Ethylbenzene <=> Styrene + 2 H+ (R05424, EC 1.14.12.12). Catalysed by naphthalene 1,2-dioxygenase subunit alpha: IM701_21205.
* Ethylbenzene => (S)-1-Phenylethanol. Ethylbenzene + Oxygen + NADH + H+ <=> (S)-1-Phenylethanol + NAD+ + H2O (R05425, EC 1.14.12.12). Catalysed by naphthalene 1,2-dioxygenase subunit alpha: IM701_21205.
* Acetophenone => 2-Hydroxyacetophenone. 2 Acetophenone + Oxygen <=> 2 2-Hydroxyacetophenone (R05427, EC 1.14.12.12). Catalysed by naphthalene 1,2-dioxygenase subunit alpha: IM701_21205.
* Benzoylacetyl-CoA => Acetyl-CoA + Benzoyl-CoA. Benzoylacetyl-CoA + CoA <=> Benzoyl-CoA + Acetyl-CoA (R05506, EC 2.3.1.16). Catalysed by acetyl-CoA acyltransferase: IM701_04010, IM701_12120, IM701_15485, IM701_15525, IM701_20405, IM701_20440.
* (S)-1-Phenylethanol => Acetophenone. (S)-1-Phenylethanol + Oxygen + NADH + H+ <=> Acetophenone + NAD+ + 2 H2O (R05426, EC 1.14.12.12). Catalysed by naphthalene 1,2-dioxygenase subunit alpha: IM701_21205.
* Ethylbenzene => cis-1,2-Dihydro-3-ethylcatechol. Ethylbenzene + Oxygen + NADH + H+ <=> cis-1,2-Dihydro-3-ethylcatechol + NAD+ (R05440, EC 1.14.12.-). Catalysed by ethylbenzene dioxygenase subunit alpha: IM701_20860; ethylbenzene dioxygenase subunit beta: IM701_20865; ethylbenzene dioxygenase ferredoxin component: IM701_21040.
